One subsystem of modelKMX_SOD (edkerk/pcSecYeastSpecies), a genome-scale metabolic model of an organism or community that the file does not name: 21468 reactions and 269 genes (part 58 of 97).
The model file names no subsystems; reactions are grouped by the subsystem or pathway that their identifiers have in BiGG, VMH, KEGG or MetaCyc, so a group may be only a fragment of its pathway.

11499. r_1324_20_fwd_complex_formation
   KLMA_50364_folding [cell envelope] => r 1324 20 fwd complex [cytoplasm]

11500. r_1324_20_rvs_complex_formation
   KLMA_50364_folding [cell envelope] => r 1324 20 rvs complex [cytoplasm]

11501. r_1326_13_fwd_complex_formation
   KLMA_50364_folding [cell envelope] => r 1326 13 fwd complex [cytoplasm]

11502. r_1326_13_rvs_complex_formation
   KLMA_50364_folding [cell envelope] => r 1326 13 rvs complex [cytoplasm]

11503. r_1331_20_fwd_complex_formation
   KLMA_50364_folding [cell envelope] => r 1331 20 fwd complex [cytoplasm]

11504. r_1331_20_rvs_complex_formation
   KLMA_50364_folding [cell envelope] => r 1331 20 rvs complex [cytoplasm]

11505. r_1334_20_fwd_complex_formation
   KLMA_50364_folding [cell envelope] => r 1334 20 fwd complex [cytoplasm]

11506. r_1334_20_rvs_complex_formation
   KLMA_50364_folding [cell envelope] => r 1334 20 rvs complex [cytoplasm]

11507. r_1335_20_fwd_complex_formation
   KLMA_50364_folding [cell envelope] => r 1335 20 fwd complex [cytoplasm]

11508. r_1335_20_rvs_complex_formation
   KLMA_50364_folding [cell envelope] => r 1335 20 rvs complex [cytoplasm]

11509. r_1336_20_fwd_complex_formation
   KLMA_50364_folding [cell envelope] => r 1336 20 fwd complex [cytoplasm]

11510. r_1336_20_rvs_complex_formation
   KLMA_50364_folding [cell envelope] => r 1336 20 rvs complex [cytoplasm]

11511. r_1337_20_fwd_complex_formation
   KLMA_50364_folding [cell envelope] => r 1337 20 fwd complex [cytoplasm]

11512. r_1337_20_rvs_complex_formation
   KLMA_50364_folding [cell envelope] => r 1337 20 rvs complex [cytoplasm]

11513. r_1338_20_fwd_complex_formation
   KLMA_50364_folding [cell envelope] => r 1338 20 fwd complex [cytoplasm]

11514. r_1338_20_rvs_complex_formation
   KLMA_50364_folding [cell envelope] => r 1338 20 rvs complex [cytoplasm]

11515. r_1339_20_fwd_complex_formation
   KLMA_50364_folding [cell envelope] => r 1339 20 fwd complex [cytoplasm]

11516. r_1339_20_rvs_complex_formation
   KLMA_50364_folding [cell envelope] => r 1339 20 rvs complex [cytoplasm]

11517. r_1343_20_fwd_complex_formation
   KLMA_50364_folding [cell envelope] => r 1343 20 fwd complex [cytoplasm]

11518. r_1343_20_rvs_complex_formation
   KLMA_50364_folding [cell envelope] => r 1343 20 rvs complex [cytoplasm]

11519. r_1344_20_fwd_complex_formation
   KLMA_50364_folding [cell envelope] => r 1344 20 fwd complex [cytoplasm]

11520. r_1344_20_rvs_complex_formation
   KLMA_50364_folding [cell envelope] => r 1344 20 rvs complex [cytoplasm]

11521. r_1350_20_fwd_complex_formation
   KLMA_50364_folding [cell envelope] => r 1350 20 fwd complex [cytoplasm]

11522. r_1350_20_rvs_complex_formation
   KLMA_50364_folding [cell envelope] => r 1350 20 rvs complex [cytoplasm]

11523. r_1355_20_fwd_complex_formation
   KLMA_50364_folding [cell envelope] => r 1355 20 fwd complex [cytoplasm]

11524. r_1355_20_rvs_complex_formation
   KLMA_50364_folding [cell envelope] => r 1355 20 rvs complex [cytoplasm]

11525. r_1380_18_fwd_complex_formation
   KLMA_50364_folding [cell envelope] => r 1380 18 fwd complex [cytoplasm]

11526. r_1380_18_rvs_complex_formation
   KLMA_50364_folding [cell envelope] => r 1380 18 rvs complex [cytoplasm]

11527. r_1381_18_fwd_complex_formation
   KLMA_50364_folding [cell envelope] => r 1381 18 fwd complex [cytoplasm]

11528. r_1381_18_rvs_complex_formation
   KLMA_50364_folding [cell envelope] => r 1381 18 rvs complex [cytoplasm]

11529. r_1382_21_fwd_complex_formation
   KLMA_50364_folding [cell envelope] => r 1382 21 fwd complex [cytoplasm]

11530. r_1382_21_rvs_complex_formation
   KLMA_50364_folding [cell envelope] => r 1382 21 rvs complex [cytoplasm]

11531. r_1390_20_fwd_complex_formation
   KLMA_50364_folding [cell envelope] => r 1390 20 fwd complex [cytoplasm]

11532. r_1390_20_rvs_complex_formation
   KLMA_50364_folding [cell envelope] => r 1390 20 rvs complex [cytoplasm]

11533. r_1392_14_fwd_complex_formation
   KLMA_50364_folding [cell envelope] => r 1392 14 fwd complex [cytoplasm]

11534. r_1392_14_rvs_complex_formation
   KLMA_50364_folding [cell envelope] => r 1392 14 rvs complex [cytoplasm]

11535. r_1395_13_fwd_complex_formation
   KLMA_50364_folding [cell envelope] => r 1395 13 fwd complex [cytoplasm]

11536. r_1395_13_rvs_complex_formation
   KLMA_50364_folding [cell envelope] => r 1395 13 rvs complex [cytoplasm]

11537. r_1398_20_fwd_complex_formation
   KLMA_50364_folding [cell envelope] => r 1398 20 fwd complex [cytoplasm]

11538. r_1398_20_rvs_complex_formation
   KLMA_50364_folding [cell envelope] => r 1398 20 rvs complex [cytoplasm]

11539. r_1426_13_fwd_complex_formation
   KLMA_50364_folding [cell envelope] => r 1426 13 fwd complex [cytoplasm]

11540. r_1426_13_rvs_complex_formation
   KLMA_50364_folding [cell envelope] => r 1426 13 rvs complex [cytoplasm]

11541. r_1434_13_fwd_complex_formation
   KLMA_50364_folding [cell envelope] => r 1434 13 fwd complex [cytoplasm]

11542. r_1434_13_rvs_complex_formation
   KLMA_50364_folding [cell envelope] => r 1434 13 rvs complex [cytoplasm]

11543. r_1562_20_fwd_complex_formation
   KLMA_50364_folding [cell envelope] => r 1562 20 fwd complex [cytoplasm]

11544. r_1562_20_rvs_complex_formation
   KLMA_50364_folding [cell envelope] => r 1562 20 rvs complex [cytoplasm]

11545. KLMA_50368 Signal peptidase
   H2O [cytoplasm] + KLMA 50368 translocate 3 [cytoplasm] => KLMA_50368 [endoplasmic reticulum] + KLMA_50368_sp [endoplasmic reticulum]

11546. KLMA_50368_OG_EROG_Pmt2p_Pmt5p_Pmt1p_Pmt6p_Pmt4p_Pmt3p_complex ER O-glycosylation
   6 dolichyl D-mannosyl phosphate [endoplasmic reticulum] + KLMA_50368 [endoplasmic reticulum] => 6 dolichyl phosphate[endoplasmic reticulum] + KLMA_50368_OG_M1 [endoplasmic reticulum]

11547. KLMA_50368_OG_M1_ERNG_NG_OSTC_complex ER N-glycosylation
   11 Glucose(3)Mannose(9)GlucoseNAc(2)-PP-dolichol [endoplasmic reticulum] + KLMA_50368_OG_M1 [endoplasmic reticulum] => 11 dolichyl phosphate[endoplasmic reticulum] + KLMA_50368_OG_M1_G3M9 [endoplasmic reticulum]

11548. KLMA_50368_export sp to cytosol
   KLMA_50368_sp [endoplasmic reticulum] => KLMA 50368 sp [cytoplasm]

11549. KLMA_50368_OG_M1_M9_Survaliancecplx formation of misfoled protein_Yos9p_Hrd1p_Hrd3p
   8 Ubiquitin for Transfer [cytoplasm] + KLMA_50368_OG_M1_M9_misf_G5 [endoplasmic reticulum] => 8 Ubiquitin [cytoplasm] + KLMA 50368 OG M1 M9 misf G6 [cytoplasm]

11550. KLMA 50368 OG M1 M9 ERAD sec Dsk2p Rad23p Png1p Uba1p complex
   KLMA 50368 OG M1 M9 misf G6 [cytoplasm] => 22 N-acetyl-alpha-D-glucosamine 1-phosphate [cytoplasm] + 83 D-mannose [endoplasmic reticulum] + KLMA 50368 misfolding [cytoplasm]

11551. KLMA 50368 OG M1 M8 GNG G4 GOG G2 mature LDSV Arf1p Sec3p Sec5p Sec6p Sec8p Sec10p Sec15p Exo70p Exo84p Sec4p Chc1p Clc1p
   H2O [cytoplasm] + GTP [cytoplasm] + KLMA 50368 OG M1 M8 GNG G4 GOG G2 mature[Golgi] [Golgi] => H+ [cytoplasm] + phosphate [cytoplasm] + GDP [cytoplasm] + KLMA_50368_folding [cell envelope]

11552. r_0900_3_fwd_complex_formation
   KLMA_50368_folding [cell envelope] => r 0900 3 fwd complex [cytoplasm]

11553. r_0900_3_rvs_complex_formation
   KLMA_50368_folding [cell envelope] => r 0900 3 rvs complex [cytoplasm]

11554. r_0901_3_fwd_complex_formation
   KLMA_50368_folding [cell envelope] => r 0901 3 fwd complex [cytoplasm]

11555. r_0901_3_rvs_complex_formation
   KLMA_50368_folding [cell envelope] => r 0901 3 rvs complex [cytoplasm]

11556. KLMA_50381 Signal peptidase
   H2O [cytoplasm] + KLMA 50381 translocate 3 [cytoplasm] => KLMA_50381 [endoplasmic reticulum] + KLMA_50381_sp [endoplasmic reticulum]

11557. KLMA_50381_ERNG_NG_OSTC_complex ER N-glycosylation
   3 Glucose(3)Mannose(9)GlucoseNAc(2)-PP-dolichol [endoplasmic reticulum] + KLMA_50381 [endoplasmic reticulum] => 3 dolichyl phosphate[endoplasmic reticulum] + KLMA_50381_G3M9 [endoplasmic reticulum]

11558. KLMA_50381_export sp to cytosol
   KLMA_50381_sp [endoplasmic reticulum] => KLMA 50381 sp [cytoplasm]

11559. KLMA_50381_M9_Survaliancecplx formation of misfoled protein_Yos9p_Hrd1p_Hrd3p
   8 Ubiquitin for Transfer [cytoplasm] + KLMA_50381_M9_misf_G5 [endoplasmic reticulum] => 8 Ubiquitin [cytoplasm] + KLMA 50381 M9 misf G6 [cytoplasm]

11560. KLMA 50381 M9 ERAD sec Dsk2p Rad23p Png1p Uba1p complex
   KLMA 50381 M9 misf G6 [cytoplasm] => 6 N-acetyl-alpha-D-glucosamine 1-phosphate [cytoplasm] + 21 D-mannose [endoplasmic reticulum] + KLMA 50381 misfolding [cytoplasm]

11561. KLMA_50390 Signal peptidase
   H2O [cytoplasm] + KLMA 50390 translocate 3 [cytoplasm] => KLMA_50390 [endoplasmic reticulum] + KLMA_50390_sp [endoplasmic reticulum]

11562. KLMA_50390_OG_EROG_Pmt2p_Pmt5p_Pmt1p_Pmt6p_Pmt4p_Pmt3p_complex ER O-glycosylation
   dolichyl D-mannosyl phosphate [endoplasmic reticulum] + KLMA_50390 [endoplasmic reticulum] => dolichyl phosphate[endoplasmic reticulum] + KLMA_50390_OG_M1 [endoplasmic reticulum]

11563. KLMA_50390_export sp to cytosol
   KLMA_50390_sp [endoplasmic reticulum] => KLMA 50390 sp [cytoplasm]

11564. KLMA 50390 OG M1 ERADM sec Sbh1p Sss1p Ssh1p Cdc48p Ubx2p Ufd1p Npl4p complex
   8 Ubiquitin for Transfer [cytoplasm] + KLMA_50390_OG_M1_misf_G5 [endoplasmic reticulum] => 8 Ubiquitin [cytoplasm] + KLMA 50390 OG M1 misf G6 [cytoplasm]

11565. KLMA 50390 OG M1 ERAD sec Dsk2p Rad23p Png1p Uba1p complex
   KLMA 50390 OG M1 misf G6 [cytoplasm] => D-mannose [endoplasmic reticulum] + KLMA 50390 misfolding [cytoplasm]

11566. KLMA 50390 OG M1 GOG G2 mature GLER COPI formation Arf1p Gea1p Gea2p Rer1p Erd2p Cop1p Sec26p Sec27p Sec21p Ret2p Sec28p Ret3p
   2 H2O [cytoplasm] + 2 GTP [cytoplasm] + KLMA 50390 OG M1 GOG G2 mature[Golgi] [Golgi] => 2 H+ [cytoplasm] + 2 phosphate [cytoplasm] + 2 GDP [cytoplasm] + KLMA 50390 OG M1 GOG G2 mature COPI G1 [cytoplasm]

11567. KLMA 50390 OG M1 GOG G2 mature GLER COPI uncoating and fission Rer1p Ret2p Cop1p Sec27p Sec21p Bet1p
   KLMA 50390 OG M1 GOG G2 mature COPI G1 [cytoplasm] => KLMA_50390_mature [endoplasmic reticulum]

11568. KLMA_50390_OG_M1_GOG_G2_mature_GLER3_final demand
   KLMA_50390_mature [endoplasmic reticulum] => KLMA_50390_folding [endoplasmic reticulum membrane]

11569. r_1173_7_fwd_complex_formation
   KLMA_50390_folding [endoplasmic reticulum membrane] => r 1173 7 fwd complex [cytoplasm]

11570. r_1173_7_rvs_complex_formation
   KLMA_50390_folding [endoplasmic reticulum membrane] => r 1173 7 rvs complex [cytoplasm]

11571. KLMA_50396_Post_translation_PSTA_sec_BIP_NEFS_complex
   9 ATP [cytoplasm] + 9 H2O [cytoplasm] + KLMA 50396 translocate 3 [cytoplasm] => 9 H+ [cytoplasm] + 9 ADP [cytoplasm] + 9 phosphate [cytoplasm] + KLMA_50396 [endoplasmic reticulum]

11572. KLMA_50396_Survaliancecplx formation of misfoled protein_Yos9p_Hrd1p_Hrd3p
   8 Ubiquitin for Transfer [cytoplasm] + KLMA_50396_misf_G5 [endoplasmic reticulum] => 8 Ubiquitin [cytoplasm] + KLMA 50396 misf G6 [cytoplasm]

11573. KLMA 50396 mature LDSV Arf1p Sec3p Sec5p Sec6p Sec8p Sec10p Sec15p Exo70p Exo84p Sec4p Chc1p Clc1p
   H2O [cytoplasm] + GTP [cytoplasm] + KLMA 50396 mature[Golgi] [Golgi] => H+ [cytoplasm] + phosphate [cytoplasm] + GDP [cytoplasm] + KLMA_50396_folding [cell envelope]

11574. r_1405_9_fwd_complex_formation
   KLMA_50396_folding [cell envelope] => r 1405 9 fwd complex [cytoplasm]

11575. r_1405_9_rvs_complex_formation
   KLMA_50396_folding [cell envelope] => r 1405 9 rvs complex [cytoplasm]

11576. r_1418_12_fwd_complex_formation
   KLMA_50396_folding [cell envelope] => r 1418 12 fwd complex [cytoplasm]

11577. r_1418_12_rvs_complex_formation
   KLMA_50396_folding [cell envelope] => r 1418 12 rvs complex [cytoplasm]

11578. r_1423_10_fwd_complex_formation
   KLMA_50396_folding [cell envelope] => r 1423 10 fwd complex [cytoplasm]

11579. r_1423_10_rvs_complex_formation
   KLMA_50396_folding [cell envelope] => r 1423 10 rvs complex [cytoplasm]

11580. r_1428_4_fwd_complex_formation
   KLMA_50396_folding [cell envelope] => r 1428 4 fwd complex [cytoplasm]

11581. r_1428_4_rvs_complex_formation
   KLMA_50396_folding [cell envelope] => r 1428 4 rvs complex [cytoplasm]

11582. r_1432_8_fwd_complex_formation
   KLMA_50396_folding [cell envelope] => r 1432 8 fwd complex [cytoplasm]

11583. r_1432_8_rvs_complex_formation
   KLMA_50396_folding [cell envelope] => r 1432 8 rvs complex [cytoplasm]

11584. r_1438_4_fwd_complex_formation
   KLMA_50396_folding [cell envelope] => r 1438 4 fwd complex [cytoplasm]

11585. r_1438_4_rvs_complex_formation
   KLMA_50396_folding [cell envelope] => r 1438 4 rvs complex [cytoplasm]

11586. r_1449_9_fwd_complex_formation
   KLMA_50396_folding [cell envelope] => r 1449 9 fwd complex [cytoplasm]

11587. r_1449_9_rvs_complex_formation
   KLMA_50396_folding [cell envelope] => r 1449 9 rvs complex [cytoplasm]

11588. r_1480_9_fwd_complex_formation
   KLMA_50396_folding [cell envelope] => r 1480 9 fwd complex [cytoplasm]

11589. r_1480_9_rvs_complex_formation
   KLMA_50396_folding [cell envelope] => r 1480 9 rvs complex [cytoplasm]

11590. r_1507_4_fwd_complex_formation
   KLMA_50396_folding [cell envelope] => r 1507 4 fwd complex [cytoplasm]

11591. r_1507_4_rvs_complex_formation
   KLMA_50396_folding [cell envelope] => r 1507 4 rvs complex [cytoplasm]

11592. r_1508_4_fwd_complex_formation
   KLMA_50396_folding [cell envelope] => r 1508 4 fwd complex [cytoplasm]

11593. r_1508_4_rvs_complex_formation
   KLMA_50396_folding [cell envelope] => r 1508 4 rvs complex [cytoplasm]

11594. KLMA_50412 Signal peptidase
   H2O [cytoplasm] + KLMA 50412 translocate 3 [cytoplasm] => KLMA_50412 [endoplasmic reticulum] + KLMA_50412_sp [endoplasmic reticulum]

11595. KLMA_50412_ERNG_NG_OSTC_complex ER N-glycosylation
   2 Glucose(3)Mannose(9)GlucoseNAc(2)-PP-dolichol [endoplasmic reticulum] + KLMA_50412 [endoplasmic reticulum] => 2 dolichyl phosphate[endoplasmic reticulum] + KLMA_50412_G3M9 [endoplasmic reticulum]

11596. KLMA_50412_export sp to cytosol
   KLMA_50412_sp [endoplasmic reticulum] => KLMA 50412 sp [cytoplasm]

11597. KLMA_50412_M9_Survaliancecplx formation of misfoled protein_Yos9p_Hrd1p_Hrd3p
   8 Ubiquitin for Transfer [cytoplasm] + KLMA_50412_M9_misf_G5 [endoplasmic reticulum] => 8 Ubiquitin [cytoplasm] + KLMA 50412 M9 misf G6 [cytoplasm]

11598. KLMA 50412 M9 ERAD sec Dsk2p Rad23p Png1p Uba1p complex
   KLMA 50412 M9 misf G6 [cytoplasm] => 4 N-acetyl-alpha-D-glucosamine 1-phosphate [cytoplasm] + 14 D-mannose [endoplasmic reticulum] + KLMA 50412 misfolding [cytoplasm]

11599. KLMA 50412 M8 GNG G4 mature transportFromGolgiToOthercompartment
   KLMA 50412 M8 GNG G4 mature[Golgi] [Golgi] => KLMA 50412 folding [cytoplasm]

11600. KLMA_50433_Post_translation_PSTA_sec_BIP_NEFS_complex
   8 ATP [cytoplasm] + 8 H2O [cytoplasm] + KLMA 50433 translocate 3 [cytoplasm] => 8 H+ [cytoplasm] + 8 ADP [cytoplasm] + 8 phosphate [cytoplasm] + KLMA_50433 [endoplasmic reticulum]

11601. KLMA_50433_Survaliancecplx formation of misfoled protein_Yos9p_Hrd1p_Hrd3p
   8 Ubiquitin for Transfer [cytoplasm] + KLMA_50433_misf_G5 [endoplasmic reticulum] => 8 Ubiquitin [cytoplasm] + KLMA 50433 misf G6 [cytoplasm]

11602. KLMA 50433 mature LDSV Arf1p Sec3p Sec5p Sec6p Sec8p Sec10p Sec15p Exo70p Exo84p Sec4p Chc1p Clc1p
   H2O [cytoplasm] + GTP [cytoplasm] + KLMA 50433 mature[Golgi] [Golgi] => H+ [cytoplasm] + phosphate [cytoplasm] + GDP [cytoplasm] + KLMA_50433_folding [cell envelope]

11603. r_1405_8_fwd_complex_formation
   KLMA_50433_folding [cell envelope] => r 1405 8 fwd complex [cytoplasm]

11604. r_1405_8_rvs_complex_formation
   KLMA_50433_folding [cell envelope] => r 1405 8 rvs complex [cytoplasm]

11605. r_1407_9_fwd_complex_formation
   KLMA_50433_folding [cell envelope] => r 1407 9 fwd complex [cytoplasm]

11606. r_1407_9_rvs_complex_formation
   KLMA_50433_folding [cell envelope] => r 1407 9 rvs complex [cytoplasm]

11607. r_1408_7_fwd_complex_formation
   KLMA_50433_folding [cell envelope] => r 1408 7 fwd complex [cytoplasm]

11608. r_1408_7_rvs_complex_formation
   KLMA_50433_folding [cell envelope] => r 1408 7 rvs complex [cytoplasm]

11609. r_1409_9_fwd_complex_formation
   KLMA_50433_folding [cell envelope] => r 1409 9 fwd complex [cytoplasm]

11610. r_1409_9_rvs_complex_formation
   KLMA_50433_folding [cell envelope] => r 1409 9 rvs complex [cytoplasm]

11611. r_1410_5_fwd_complex_formation
   KLMA_50433_folding [cell envelope] => r 1410 5 fwd complex [cytoplasm]

11612. r_1410_5_rvs_complex_formation
   KLMA_50433_folding [cell envelope] => r 1410 5 rvs complex [cytoplasm]

11613. r_1411_5_fwd_complex_formation
   KLMA_50433_folding [cell envelope] => r 1411 5 fwd complex [cytoplasm]

11614. r_1411_5_rvs_complex_formation
   KLMA_50433_folding [cell envelope] => r 1411 5 rvs complex [cytoplasm]

11615. r_1412_7_fwd_complex_formation
   KLMA_50433_folding [cell envelope] => r 1412 7 fwd complex [cytoplasm]

11616. r_1412_7_rvs_complex_formation
   KLMA_50433_folding [cell envelope] => r 1412 7 rvs complex [cytoplasm]

11617. r_1413_7_fwd_complex_formation
   KLMA_50433_folding [cell envelope] => r 1413 7 fwd complex [cytoplasm]

11618. r_1413_7_rvs_complex_formation
   KLMA_50433_folding [cell envelope] => r 1413 7 rvs complex [cytoplasm]

11619. r_1416_7_fwd_complex_formation
   KLMA_50433_folding [cell envelope] => r 1416 7 fwd complex [cytoplasm]

11620. r_1416_7_rvs_complex_formation
   KLMA_50433_folding [cell envelope] => r 1416 7 rvs complex [cytoplasm]

11621. r_1417_4_fwd_complex_formation
   KLMA_50433_folding [cell envelope] => r 1417 4 fwd complex [cytoplasm]

11622. r_1417_4_rvs_complex_formation
   KLMA_50433_folding [cell envelope] => r 1417 4 rvs complex [cytoplasm]

11623. r_1418_11_fwd_complex_formation
   KLMA_50433_folding [cell envelope] => r 1418 11 fwd complex [cytoplasm]

11624. r_1418_11_rvs_complex_formation
   KLMA_50433_folding [cell envelope] => r 1418 11 rvs complex [cytoplasm]

11625. r_1419_9_fwd_complex_formation
   KLMA_50433_folding [cell envelope] => r 1419 9 fwd complex [cytoplasm]

11626. r_1419_9_rvs_complex_formation
   KLMA_50433_folding [cell envelope] => r 1419 9 rvs complex [cytoplasm]

11627. r_1423_9_fwd_complex_formation
   KLMA_50433_folding [cell envelope] => r 1423 9 fwd complex [cytoplasm]

11628. r_1423_9_rvs_complex_formation
   KLMA_50433_folding [cell envelope] => r 1423 9 rvs complex [cytoplasm]

11629. r_1424_11_fwd_complex_formation
   KLMA_50433_folding [cell envelope] => r 1424 11 fwd complex [cytoplasm]

11630. r_1424_11_rvs_complex_formation
   KLMA_50433_folding [cell envelope] => r 1424 11 rvs complex [cytoplasm]

11631. r_1425_18_fwd_complex_formation
   KLMA_50433_folding [cell envelope] => r 1425 18 fwd complex [cytoplasm]

11632. r_1425_18_rvs_complex_formation
   KLMA_50433_folding [cell envelope] => r 1425 18 rvs complex [cytoplasm]

11633. r_1429_7_fwd_complex_formation
   KLMA_50433_folding [cell envelope] => r 1429 7 fwd complex [cytoplasm]

11634. r_1429_7_rvs_complex_formation
   KLMA_50433_folding [cell envelope] => r 1429 7 rvs complex [cytoplasm]

11635. r_1430_9_fwd_complex_formation
   KLMA_50433_folding [cell envelope] => r 1430 9 fwd complex [cytoplasm]

11636. r_1430_9_rvs_complex_formation
   KLMA_50433_folding [cell envelope] => r 1430 9 rvs complex [cytoplasm]

11637. r_1431_9_fwd_complex_formation
   KLMA_50433_folding [cell envelope] => r 1431 9 fwd complex [cytoplasm]

11638. r_1431_9_rvs_complex_formation
   KLMA_50433_folding [cell envelope] => r 1431 9 rvs complex [cytoplasm]

11639. r_1432_7_fwd_complex_formation
   KLMA_50433_folding [cell envelope] => r 1432 7 fwd complex [cytoplasm]

11640. r_1432_7_rvs_complex_formation
   KLMA_50433_folding [cell envelope] => r 1432 7 rvs complex [cytoplasm]

11641. r_1433_8_fwd_complex_formation
   KLMA_50433_folding [cell envelope] => r 1433 8 fwd complex [cytoplasm]

11642. r_1433_8_rvs_complex_formation
   KLMA_50433_folding [cell envelope] => r 1433 8 rvs complex [cytoplasm]

11643. r_1437_8_fwd_complex_formation
   KLMA_50433_folding [cell envelope] => r 1437 8 fwd complex [cytoplasm]

11644. r_1437_8_rvs_complex_formation
   KLMA_50433_folding [cell envelope] => r 1437 8 rvs complex [cytoplasm]

11645. r_1442_9_fwd_complex_formation
   KLMA_50433_folding [cell envelope] => r 1442 9 fwd complex [cytoplasm]

11646. r_1442_9_rvs_complex_formation
   KLMA_50433_folding [cell envelope] => r 1442 9 rvs complex [cytoplasm]

11647. r_1444_7_fwd_complex_formation
   KLMA_50433_folding [cell envelope] => r 1444 7 fwd complex [cytoplasm]

11648. r_1444_7_rvs_complex_formation
   KLMA_50433_folding [cell envelope] => r 1444 7 rvs complex [cytoplasm]

11649. r_1445_7_fwd_complex_formation
   KLMA_50433_folding [cell envelope] => r 1445 7 fwd complex [cytoplasm]

11650. r_1445_7_rvs_complex_formation
   KLMA_50433_folding [cell envelope] => r 1445 7 rvs complex [cytoplasm]

11651. r_1448_7_fwd_complex_formation
   KLMA_50433_folding [cell envelope] => r 1448 7 fwd complex [cytoplasm]

11652. r_1448_7_rvs_complex_formation
   KLMA_50433_folding [cell envelope] => r 1448 7 rvs complex [cytoplasm]

11653. KLMA_50434 Signal peptidase
   H2O [cytoplasm] + KLMA 50434 translocate 3 [cytoplasm] => KLMA_50434 [endoplasmic reticulum] + KLMA_50434_sp [endoplasmic reticulum]

11654. KLMA_50434_export sp to cytosol
   KLMA_50434_sp [endoplasmic reticulum] => KLMA 50434 sp [cytoplasm]

11655. KLMA_50434_Survaliancecplx formation of misfoled protein_Yos9p_Hrd1p_Hrd3p
   8 Ubiquitin for Transfer [cytoplasm] + KLMA_50434_misf_G5 [endoplasmic reticulum] => 8 Ubiquitin [cytoplasm] + KLMA 50434 misf G6 [cytoplasm]

11656. KLMA 50434 mature LDSV Arf1p Sec3p Sec5p Sec6p Sec8p Sec10p Sec15p Exo70p Exo84p Sec4p Chc1p Clc1p
   H2O [cytoplasm] + GTP [cytoplasm] + KLMA 50434 mature[Golgi] [Golgi] => H+ [cytoplasm] + phosphate [cytoplasm] + GDP [cytoplasm] + KLMA_50434_folding [cell envelope]

11657. r_0146_complex_formation
   KLMA_50434_folding [cell envelope] => r 0146 complex [cytoplasm]

11658. KLMA_50447 Signal peptidase
   H2O [cytoplasm] + KLMA 50447 translocate 3 [cytoplasm] => KLMA_50447 [endoplasmic reticulum] + KLMA_50447_sp [endoplasmic reticulum]

11659. KLMA_50447_export sp to cytosol
   KLMA_50447_sp [endoplasmic reticulum] => KLMA 50447 sp [cytoplasm]

11660. KLMA_50447_ERADM_sec_Sbh1p_Sss1p_Ssh1p_Cdc48p_Ubx2p_Ufd1p_Npl4p_complex
   8 Ubiquitin for Transfer [cytoplasm] + KLMA_50447_misf_G5 [endoplasmic reticulum] => 8 Ubiquitin [cytoplasm] + KLMA 50447 misf G6 [cytoplasm]

11661. KLMA 50447 mature GLER COPI formation Arf1p Gea1p Gea2p Rer1p Erd2p Cop1p Sec26p Sec27p Sec21p Ret2p Sec28p Ret3p
   2 H2O [cytoplasm] + 2 GTP [cytoplasm] + KLMA 50447 mature[Golgi] [Golgi] => 2 H+ [cytoplasm] + 2 phosphate [cytoplasm] + 2 GDP [cytoplasm] + KLMA 50447 mature COPI G1 [cytoplasm]

11662. KLMA 50447 mature GLER COPI uncoating and fission Rer1p Ret2p Cop1p Sec27p Sec21p Bet1p
   KLMA 50447 mature COPI G1 [cytoplasm] => KLMA_50447_mature [endoplasmic reticulum]

11663. KLMA_50447_mature_GLER3_final demand
   KLMA_50447_mature [endoplasmic reticulum] => KLMA_50447_folding [endoplasmic reticulum membrane]

11664. r_1625_2_fwd_complex_formation
   KLMA_50447_folding [endoplasmic reticulum membrane] => r 1625 2 fwd complex [cytoplasm]

11665. r_1625_2_rvs_complex_formation
   KLMA_50447_folding [endoplasmic reticulum membrane] => r 1625 2 rvs complex [cytoplasm]

11666. Importing KLMA_50469 into m
   KLMA 50469 peptide [cytoplasm] => KLMA 50469 peptide [mitochondrion]

11667. export KLMA_50469 subunit from m
   KLMA 50469 subunit [mitochondrion] => KLMA 50469 subunit [cytoplasm]

11668. KLMA_50482 Signal peptidase
   H2O [cytoplasm] + KLMA 50482 translocate 3 [cytoplasm] => KLMA_50482 [endoplasmic reticulum] + KLMA_50482_sp [endoplasmic reticulum]

11669. KLMA_50482_export sp to cytosol
   KLMA_50482_sp [endoplasmic reticulum] => KLMA 50482 sp [cytoplasm]

11670. KLMA_50482_Survaliancecplx formation of misfoled protein_Yos9p_Hrd1p_Hrd3p
   8 Ubiquitin for Transfer [cytoplasm] + KLMA_50482_misf_G5 [endoplasmic reticulum] => 8 Ubiquitin [cytoplasm] + KLMA 50482 misf G6 [cytoplasm]

11671. KLMA 50482 mature LDSV Arf1p Sec3p Sec5p Sec6p Sec8p Sec10p Sec15p Exo70p Exo84p Sec4p Chc1p Clc1p
   H2O [cytoplasm] + GTP [cytoplasm] + KLMA 50482 mature[Golgi] [Golgi] => H+ [cytoplasm] + phosphate [cytoplasm] + GDP [cytoplasm] + KLMA_50482_folding [cell envelope]

11672. r_1591_1_fwd_complex_formation
   KLMA_50482_folding [cell envelope] => r 1591 1 fwd complex [cytoplasm]

11673. r_1591_1_rvs_complex_formation
   KLMA_50482_folding [cell envelope] => r 1591 1 rvs complex [cytoplasm]

11674. r_1594_fwd_complex_formation
   KLMA_50482_folding [cell envelope] => r 1594 fwd complex [cytoplasm]

11675. r_1594_rvs_complex_formation
   KLMA_50482_folding [cell envelope] => r 1594 rvs complex [cytoplasm]

11676. r_1674_fwd_complex_formation
   KLMA_50482_folding [cell envelope] => r 1674 fwd complex [cytoplasm]

11677. r_1674_rvs_complex_formation
   KLMA_50482_folding [cell envelope] => r 1674 rvs complex [cytoplasm]

11678. r_1683_fwd_complex_formation
   KLMA_50482_folding [cell envelope] => r 1683 fwd complex [cytoplasm]

11679. r_1683_rvs_complex_formation
   KLMA_50482_folding [cell envelope] => r 1683 rvs complex [cytoplasm]

11680. r_1686_fwd_complex_formation
   KLMA_50482_folding [cell envelope] => r 1686 fwd complex [cytoplasm]

11681. r_1686_rvs_complex_formation
   KLMA_50482_folding [cell envelope] => r 1686 rvs complex [cytoplasm]

11682. r_1691_fwd_complex_formation
   KLMA_50482_folding [cell envelope] => r 1691 fwd complex [cytoplasm]

11683. r_1691_rvs_complex_formation
   KLMA_50482_folding [cell envelope] => r 1691 rvs complex [cytoplasm]

11684. r_1693_fwd_complex_formation
   KLMA_50482_folding [cell envelope] => r 1693 fwd complex [cytoplasm]

11685. r_1693_rvs_complex_formation
   KLMA_50482_folding [cell envelope] => r 1693 rvs complex [cytoplasm]

11686. r_1707_fwd_complex_formation
   KLMA_50482_folding [cell envelope] => r 1707 fwd complex [cytoplasm]

11687. r_1707_rvs_complex_formation
   KLMA_50482_folding [cell envelope] => r 1707 rvs complex [cytoplasm]

11688. r_1714_fwd_complex_formation
   KLMA_50482_folding [cell envelope] => r 1714 fwd complex [cytoplasm]

11689. r_1714_rvs_complex_formation
   KLMA_50482_folding [cell envelope] => r 1714 rvs complex [cytoplasm]

11690. r_1717_fwd_complex_formation
   KLMA_50482_folding [cell envelope] => r 1717 fwd complex [cytoplasm]

11691. r_1717_rvs_complex_formation
   KLMA_50482_folding [cell envelope] => r 1717 rvs complex [cytoplasm]

11692. Importing KLMA_50493 into m
   KLMA 50493 peptide [cytoplasm] => KLMA 50493 peptide [mitochondrion]

11693. export KLMA_50493 subunit from m
   KLMA 50493 subunit [mitochondrion] => KLMA 50493 subunit [cytoplasm]

11694. KLMA_50506 Signal peptidase
   H2O [cytoplasm] + KLMA 50506 translocate 3 [cytoplasm] => KLMA_50506 [endoplasmic reticulum] + KLMA_50506_sp [endoplasmic reticulum]

11695. KLMA_50506_OG_EROG_Pmt2p_Pmt5p_Pmt1p_Pmt6p_Pmt4p_Pmt3p_complex ER O-glycosylation
   dolichyl D-mannosyl phosphate [endoplasmic reticulum] + KLMA_50506 [endoplasmic reticulum] => dolichyl phosphate[endoplasmic reticulum] + KLMA_50506_OG_M1 [endoplasmic reticulum]

11696. KLMA_50506_OG_M1_ERNG_NG_OSTC_complex ER N-glycosylation
   5 Glucose(3)Mannose(9)GlucoseNAc(2)-PP-dolichol [endoplasmic reticulum] + KLMA_50506_OG_M1 [endoplasmic reticulum] => 5 dolichyl phosphate[endoplasmic reticulum] + KLMA_50506_OG_M1_G3M9 [endoplasmic reticulum]

11697. KLMA_50506_export sp to cytosol
   KLMA_50506_sp [endoplasmic reticulum] => KLMA 50506 sp [cytoplasm]

11698. KLMA_50506_OG_M1_M9_Survaliancecplx formation of misfoled protein_Yos9p_Hrd1p_Hrd3p
   8 Ubiquitin for Transfer [cytoplasm] + KLMA_50506_OG_M1_M9_misf_G5 [endoplasmic reticulum] => 8 Ubiquitin [cytoplasm] + KLMA 50506 OG M1 M9 misf G6 [cytoplasm]

11699. KLMA 50506 OG M1 M9 ERAD sec Dsk2p Rad23p Png1p Uba1p complex
   KLMA 50506 OG M1 M9 misf G6 [cytoplasm] => 10 N-acetyl-alpha-D-glucosamine 1-phosphate [cytoplasm] + 36 D-mannose [endoplasmic reticulum] + KLMA 50506 misfolding [cytoplasm]

11700. KLMA 50506 OG M1 M8 GNG G4 GOG G2 mature LDSV Arf1p Sec3p Sec5p Sec6p Sec8p Sec10p Sec15p Exo70p Exo84p Sec4p Chc1p Clc1p
   H2O [cytoplasm] + GTP [cytoplasm] + KLMA 50506 OG M1 M8 GNG G4 GOG G2 mature[Golgi] [Golgi] => H+ [cytoplasm] + phosphate [cytoplasm] + GDP [cytoplasm] + KLMA_50506_folding [cell envelope]

11701. r_1498_fwd_complex_formation
   KLMA_50506_folding [cell envelope] => r 1498 fwd complex [cytoplasm]

11702. r_1498_rvs_complex_formation
   KLMA_50506_folding [cell envelope] => r 1498 rvs complex [cytoplasm]

11703. KLMA_50507_Post_translation_PSTA_sec_BIP_NEFS_complex
   21 ATP [cytoplasm] + 21 H2O [cytoplasm] + KLMA 50507 translocate 3 [cytoplasm] => 21 H+ [cytoplasm] + 21 ADP [cytoplasm] + 21 phosphate [cytoplasm] + KLMA_50507 [endoplasmic reticulum]

11704. KLMA_50507_Survaliancecplx formation of misfoled protein_Yos9p_Hrd1p_Hrd3p
   8 Ubiquitin for Transfer [cytoplasm] + KLMA_50507_misf_G5 [endoplasmic reticulum] => 8 Ubiquitin [cytoplasm] + KLMA 50507 misf G6 [cytoplasm]

11705. KLMA 50507 mature LDSV Arf1p Sec3p Sec5p Sec6p Sec8p Sec10p Sec15p Exo70p Exo84p Sec4p Chc1p Clc1p
   H2O [cytoplasm] + GTP [cytoplasm] + KLMA 50507 mature[Golgi] [Golgi] => H+ [cytoplasm] + phosphate [cytoplasm] + GDP [cytoplasm] + KLMA_50507_folding [cell envelope]

11706. r_1318_24_complex_formation
   KLMA_50507_folding [cell envelope] => r 1318 24 complex [cytoplasm]

11707. r_1319_24_fwd_complex_formation
   KLMA_50507_folding [cell envelope] => r 1319 24 fwd complex [cytoplasm]

11708. r_1319_24_rvs_complex_formation
   KLMA_50507_folding [cell envelope] => r 1319 24 rvs complex [cytoplasm]

11709. r_1322_14_complex_formation
   KLMA_50507_folding [cell envelope] => r 1322 14 complex [cytoplasm]

11710. r_1327_24_complex_formation
   KLMA_50507_folding [cell envelope] => r 1327 24 complex [cytoplasm]

11711. r_1330_24_complex_formation
   KLMA_50507_folding [cell envelope] => r 1330 24 complex [cytoplasm]

11712. r_1332_19_complex_formation
   KLMA_50507_folding [cell envelope] => r 1332 19 complex [cytoplasm]

11713. r_1340_15_complex_formation
   KLMA_50507_folding [cell envelope] => r 1340 15 complex [cytoplasm]

11714. r_1342_24_complex_formation
   KLMA_50507_folding [cell envelope] => r 1342 24 complex [cytoplasm]

11715. r_1345_18_complex_formation
   KLMA_50507_folding [cell envelope] => r 1345 18 complex [cytoplasm]

11716. r_1354_25_complex_formation
   KLMA_50507_folding [cell envelope] => r 1354 25 complex [cytoplasm]

11717. r_1356_23_complex_formation
   KLMA_50507_folding [cell envelope] => r 1356 23 complex [cytoplasm]

11718. r_1357_26_complex_formation
   KLMA_50507_folding [cell envelope] => r 1357 26 complex [cytoplasm]

11719. r_1359_14_complex_formation
   KLMA_50507_folding [cell envelope] => r 1359 14 complex [cytoplasm]

11720. r_1361_25_complex_formation
   KLMA_50507_folding [cell envelope] => r 1361 25 complex [cytoplasm]

11721. r_1362_17_complex_formation
   KLMA_50507_folding [cell envelope] => r 1362 17 complex [cytoplasm]

11722. r_1363_26_complex_formation
   KLMA_50507_folding [cell envelope] => r 1363 26 complex [cytoplasm]

11723. r_1364_24_complex_formation
   KLMA_50507_folding [cell envelope] => r 1364 24 complex [cytoplasm]

11724. r_1365_28_complex_formation
   KLMA_50507_folding [cell envelope] => r 1365 28 complex [cytoplasm]

11725. r_1367_26_complex_formation
   KLMA_50507_folding [cell envelope] => r 1367 26 complex [cytoplasm]

11726. r_1368_24_complex_formation
   KLMA_50507_folding [cell envelope] => r 1368 24 complex [cytoplasm]

11727. r_1369_25_complex_formation
   KLMA_50507_folding [cell envelope] => r 1369 25 complex [cytoplasm]

11728. r_1370_15_complex_formation
   KLMA_50507_folding [cell envelope] => r 1370 15 complex [cytoplasm]

11729. r_1371_25_complex_formation
   KLMA_50507_folding [cell envelope] => r 1371 25 complex [cytoplasm]

11730. r_1373_25_complex_formation
   KLMA_50507_folding [cell envelope] => r 1373 25 complex [cytoplasm]

11731. r_1374_24_complex_formation
   KLMA_50507_folding [cell envelope] => r 1374 24 complex [cytoplasm]

11732. r_1375_25_complex_formation
   KLMA_50507_folding [cell envelope] => r 1375 25 complex [cytoplasm]

11733. r_1376_24_complex_formation
   KLMA_50507_folding [cell envelope] => r 1376 24 complex [cytoplasm]

11734. r_1377_26_complex_formation
   KLMA_50507_folding [cell envelope] => r 1377 26 complex [cytoplasm]

11735. r_1378_26_complex_formation
   KLMA_50507_folding [cell envelope] => r 1378 26 complex [cytoplasm]

11736. r_1379_25_complex_formation
   KLMA_50507_folding [cell envelope] => r 1379 25 complex [cytoplasm]

11737. r_1401_24_complex_formation
   KLMA_50507_folding [cell envelope] => r 1401 24 complex [cytoplasm]

11738. r_1402_24_complex_formation
   KLMA_50507_folding [cell envelope] => r 1402 24 complex [cytoplasm]

11739. r_1403_24_complex_formation
   KLMA_50507_folding [cell envelope] => r 1403 24 complex [cytoplasm]

11740. r_1559_24_complex_formation
   KLMA_50507_folding [cell envelope] => r 1559 24 complex [cytoplasm]

11741. r_1560_24_complex_formation
   KLMA_50507_folding [cell envelope] => r 1560 24 complex [cytoplasm]

11742. Importing KLMA_50513 into m
   KLMA 50513 peptide [cytoplasm] => KLMA 50513 peptide [mitochondrion]

11743. export KLMA_50513 subunit from m
   KLMA 50513 subunit [mitochondrion] => KLMA 50513 subunit [cytoplasm]

11744. KLMA_50550_Post_translation_PSTA_sec_BIP_NEFS_complex
   4 ATP [cytoplasm] + 4 H2O [cytoplasm] + KLMA 50550 translocate 3 [cytoplasm] => 4 H+ [cytoplasm] + 4 ADP [cytoplasm] + 4 phosphate [cytoplasm] + KLMA_50550 [endoplasmic reticulum]

11745. KLMA_50550_Survaliancecplx formation of misfoled protein_Yos9p_Hrd1p_Hrd3p
   8 Ubiquitin for Transfer [cytoplasm] + KLMA_50550_misf_G5 [endoplasmic reticulum] => 8 Ubiquitin [cytoplasm] + KLMA 50550 misf G6 [cytoplasm]

11746. KLMA 50550 mature LDSV Arf1p Sec3p Sec5p Sec6p Sec8p Sec10p Sec15p Exo70p Exo84p Sec4p Chc1p Clc1p
   H2O [cytoplasm] + GTP [cytoplasm] + KLMA 50550 mature[Golgi] [Golgi] => H+ [cytoplasm] + phosphate [cytoplasm] + GDP [cytoplasm] + KLMA_50550_folding [cell envelope]

11747. r_1223_9_complex_formation
   KLMA_50550_folding [cell envelope] => r 1223 9 complex [cytoplasm]

11748. r_1225_9_complex_formation
   KLMA_50550_folding [cell envelope] => r 1225 9 complex [cytoplasm]

11749. r_1227_8_complex_formation
   KLMA_50550_folding [cell envelope] => r 1227 8 complex [cytoplasm]

11750. r_1229_8_complex_formation
   KLMA_50550_folding [cell envelope] => r 1229 8 complex [cytoplasm]

11751. r_1231_8_complex_formation
   KLMA_50550_folding [cell envelope] => r 1231 8 complex [cytoplasm]

11752. r_1280_8_complex_formation
   KLMA_50550_folding [cell envelope] => r 1280 8 complex [cytoplasm]

11753. r_1287_8_complex_formation
   KLMA_50550_folding [cell envelope] => r 1287 8 complex [cytoplasm]

11754. r_1290_8_complex_formation
   KLMA_50550_folding [cell envelope] => r 1290 8 complex [cytoplasm]

11755. r_1300_7_complex_formation
   KLMA_50550_folding [cell envelope] => r 1300 7 complex [cytoplasm]

11756. r_1302_8_complex_formation
   KLMA_50550_folding [cell envelope] => r 1302 8 complex [cytoplasm]

11757. KLMA_50573 Signal peptidase
   H2O [cytoplasm] + KLMA 50573 translocate 3 [cytoplasm] => KLMA_50573 [endoplasmic reticulum] + KLMA_50573_sp [endoplasmic reticulum]

11758. KLMA_50573_ERNG_NG_OSTC_complex ER N-glycosylation
   2 Glucose(3)Mannose(9)GlucoseNAc(2)-PP-dolichol [endoplasmic reticulum] + KLMA_50573 [endoplasmic reticulum] => 2 dolichyl phosphate[endoplasmic reticulum] + KLMA_50573_G3M9 [endoplasmic reticulum]

11759. KLMA_50573_export sp to cytosol
   KLMA_50573_sp [endoplasmic reticulum] => KLMA 50573 sp [cytoplasm]

11760. KLMA 50573 M9 ERADM sec Sbh1p Sss1p Ssh1p Cdc48p Ubx2p Ufd1p Npl4p complex
   8 Ubiquitin for Transfer [cytoplasm] + KLMA_50573_M9_misf_G5 [endoplasmic reticulum] => 8 Ubiquitin [cytoplasm] + KLMA 50573 M9 misf G6 [cytoplasm]

11761. KLMA 50573 M9 ERAD sec Dsk2p Rad23p Png1p Uba1p complex
   KLMA 50573 M9 misf G6 [cytoplasm] => 4 N-acetyl-alpha-D-glucosamine 1-phosphate [cytoplasm] + 14 D-mannose [endoplasmic reticulum] + KLMA 50573 misfolding [cytoplasm]

11762. KLMA 50573 M8 GNG G4 mature GLER COPI formation Arf1p Gea1p Gea2p Rer1p Erd2p Cop1p Sec26p Sec27p Sec21p Ret2p Sec28p Ret3p
   2 H2O [cytoplasm] + 2 GTP [cytoplasm] + KLMA 50573 M8 GNG G4 mature[Golgi] [Golgi] => 2 H+ [cytoplasm] + 2 phosphate [cytoplasm] + 2 GDP [cytoplasm] + KLMA 50573 M8 GNG G4 mature COPI G1 [cytoplasm]

11763. KLMA 50573 M8 GNG G4 mature GLER COPI uncoating and fission Rer1p Ret2p Cop1p Sec27p Sec21p Bet1p
   KLMA 50573 M8 GNG G4 mature COPI G1 [cytoplasm] => KLMA_50573_mature [endoplasmic reticulum]

11764. KLMA_50573_M8_GNG_G4_mature_GLER3_final demand
   KLMA_50573_mature [endoplasmic reticulum] => KLMA_50573_folding [endoplasmic reticulum membrane]

11765. r_1601_fwd_complex_formation
   KLMA_50573_folding [endoplasmic reticulum membrane] => r 1601 fwd complex [cytoplasm]

11766. r_1601_rvs_complex_formation
   KLMA_50573_folding [endoplasmic reticulum membrane] => r 1601 rvs complex [cytoplasm]

11767. r_1722_fwd_complex_formation
   KLMA_50573_folding [endoplasmic reticulum membrane] => r 1722 fwd complex [cytoplasm]

11768. r_1722_rvs_complex_formation
   KLMA_50573_folding [endoplasmic reticulum membrane] => r 1722 rvs complex [cytoplasm]

11769. KLMA_50578_Post_translation_PSTA_sec_BIP_NEFS_complex
   8 ATP [cytoplasm] + 8 H2O [cytoplasm] + KLMA 50578 translocate 3 [cytoplasm] => 8 H+ [cytoplasm] + 8 ADP [cytoplasm] + 8 phosphate [cytoplasm] + KLMA_50578 [endoplasmic reticulum]

11770. KLMA_50578_Survaliancecplx formation of misfoled protein_Yos9p_Hrd1p_Hrd3p
   8 Ubiquitin for Transfer [cytoplasm] + KLMA_50578_misf_G5 [endoplasmic reticulum] => 8 Ubiquitin [cytoplasm] + KLMA 50578 misf G6 [cytoplasm]

11771. KLMA 50578 mature GLER COPI formation Arf1p Gea1p Gea2p Rer1p Erd2p Cop1p Sec26p Sec27p Sec21p Ret2p Sec28p Ret3p
   2 H2O [cytoplasm] + 2 GTP [cytoplasm] + KLMA 50578 mature[Golgi] [Golgi] => 2 H+ [cytoplasm] + 2 phosphate [cytoplasm] + 2 GDP [cytoplasm] + KLMA 50578 mature COPI G1 [cytoplasm]

Subsystem: Transport